Pathway: ABC transporters - Moritella sp. 24
KEGG pathway mori02010
Organism: Moritella sp. 24 (Prokaryotes > Bacteria > other Gammaproteobacteria > Alteromonadales)
Projected from a reference pathway through KEGG orthologs, so not all of it need apply to this organism.
Only part of this genome's gene assignments is listed here.
Class: Environmental Information Processing > Membrane transport

## Interactions and regulation (reference wiring, genes placed by orthology)
* D-Methionine is linked to metN (relation type not given).

## Genes
* metN (HWV00_03410): D-methionine transport system ATP-binding protein [K02071]
